A KEGG organism pathway
Organism: Stenotrophomonas maltophilia R551-3 (Prokaryotes > Bacteria > other Gammaproteobacteria > Stenotrophomonas)
Genes are placed on KEGG's reference pathway by orthology. The organism may not use every step.

## Reactions
* Sulfite => Hydrogen sulfide. Hydrogen sulfide + 3 NADP+ + 3 H2O <=> Sulfite + 3 NADPH + 3 H+ (R00858, EC 1.8.1.2). Catalysed by sulfite reductase (NADPH) flavoprotein alpha-component: Smal_0983, Smal_2225, Smal_3632.
* Thiosulfate => Tetrathionate. 2 Thiosulfate + 2 Ferricytochrome c <=> Tetrathionate + 2 Ferrocytochrome c (R00029, EC 1.8.2.2). Catalysed by thiosulfate dehydrogenase: Smal_1496.
* Hydrogen sulfide => L-Cysteine. O-Acetyl-L-serine + Hydrogen sulfide <=> L-Cysteine + Acetate (R00897, EC 2.5.1.47). Catalysed by cysteine synthase: Smal_3210, Smal_3495.

This pathway is Sulfur cycle - Stenotrophomonas maltophilia R551-3.
KEGG pathway smt01320
Class: Pathway map

Sulfur is one of the six most common chemical elements CHNOPS that constitute living organisms. This map shows a biogeochemical cycle of sulfur compounds and how different microorganisms are responsible for chemical transformations under different environments including atmospheric, hydrospheric and lithospheric environments. Details of chemical reactions and responsible enzymes are shown in map00920 for Sulfur metabolism. Here chemical transformations are represented by KEGG modules, including sulfur reduction from elemental sulfur to hydrogen sulfide by sulfur-reducing bacteria and archaea, sulfide oxidation from hydrogen sulfide to elemental sulfur by sulfur-oxidizing phototrophs, sulfur oxidataion from thiosulfate to sulfate by sulfur-oxidizing chemotrophs, dissimilatory sulfate reduction by sulfate-reducing bacteria and archaea, and assimilatory sulfate reduction by both prokaryotes and eukaryotes excluding animals.
